One subsystem of SRR9275479.asm1 (Gibbons-Lab/2021_microbiome_course_data), a genome-scale metabolic model of an organism or community that the file does not name: 5 reactions and 3 genes.
The model file names no subsystems; reactions are grouped by the subsystem or pathway that their identifiers have in BiGG, VMH, KEGG or MetaCyc, so a group may be only a fragment of its pathway.

reaction | equation | compartment | EC | gene rule | PMID
Thiamin phosphatase | H2O + Thiamin monophosphate → Phosphate + Thiamin | cytosol | 3.1.3.2 | - | -
Thiamine diphosphokinase | ATP + Thiamin → AMP + H+ + Thiamine diphosphate | cytosol | 2.7.6.2 | k141_31_115 | -
Thiaminase | H2O + Thiamin → 4-Amino-5-hydroxymethyl-2-methylpyrimidine + 4-Methyl-5-(2-hydroxyethyl)-thiazole + H+ | cytosol | 3.5.99.2 | k141_32_202 | -
Thiazole synthesis from xylulose | L-Cysteine + 1-deoxy-D-xylulose + Oxidized ferredoxin + L-Tyrosine → 4-Hydroxy-benzyl alcohol + 4-Methyl-5-(2-hydroxyethyl)-thiazole + CO2 + Reduced ferredoxin + H2O + 2 H+ + Ammonium + Pyruvate | cytosol | - | k141_35_94 | -
4 amino 5 hydroxymethyl 2 methylpyrimidine synthetase | 5-amino-1-(5-phospho-D-ribosyl)imidazole + 2 H+ → 4-Amino-5-hydroxymethyl-2-methylpyrimidine + Glycolaldehyde + Phosphate | cytosol | - | - | -

Genes: k141_35_94, k141_31_115, k141_32_202

Subsystem: Thiamine metabolism